One subsystem of iUMN146_1321 (pascalaldo/bigg_models_data), a genome-scale metabolic model of an organism or community that the file does not name: 12 reactions and 14 genes.
The model file names no subsystems; reactions are grouped by the subsystem or pathway that their identifiers have in BiGG, VMH, KEGG or MetaCyc, so a group may be only a fragment of its pathway.

reaction | equation | compartment | EC | gene rule | PMID
glucose 6-phosphate dehydrogenase | D-Glucose 6-phosphate + NADP+ ⇌ 6-phospho-D-glucono-1,5-lactone + H+ + NADPH | cytosol | 1.1.1.363, 1.1.1.49 | UM146_07895 | -
6-phosphogluconolactonase | 6-phospho-D-glucono-1,5-lactone + H2O → 6-Phospho-D-gluconate + H+ | cytosol | 3.1.1.31 | UM146_13820 | -
6-phosphogluconate dehydratase | 6-Phospho-D-gluconate → 2-Dehydro-3-deoxy-D-gluconate 6-phosphate + H2O | cytosol | 4.2.1.12 | UM146_07900 | -
2-dehydro-3-deoxy-phosphogluconate aldolase | 2-Dehydro-3-deoxy-D-gluconate 6-phosphate → Glyceraldehyde 3-phosphate + Pyruvate | cytosol | 4.1.2.14, 4.1.2.55 | UM146_07905 | -
transaldolase | Glyceraldehyde 3-phosphate + Sedoheptulose 7-phosphate ⇌ D-Erythrose 4-phosphate + D-Fructose 6-phosphate | cytosol | 2.2.1.2 | UM146_04355 or UM146_22815 | -
Sedoheptulose 1,7-bisphosphate D-glyceraldehyde-3-phosphate-lyase | Sedoheptulose 1,7-bisphosphate ⇌ Dihydroxyacetone phosphate + D-Erythrose 4-phosphate | cytosol | 4.1.2, 4.1.2.13 | UM146_01920 | -
transketolase | D-Erythrose 4-phosphate + D-Xylulose 5-phosphate ⇌ D-Fructose 6-phosphate + Glyceraldehyde 3-phosphate | cytosol | 2.2.1.1 | UM146_01840 or UM146_04350 | -
transketolase | alpha-D-Ribose 5-phosphate + D-Xylulose 5-phosphate ⇌ Glyceraldehyde 3-phosphate + Sedoheptulose 7-phosphate | cytosol | 2.2.1.1 | UM146_01840 or UM146_04350 | -
phosphofructokinase (s7p) | ATP + Sedoheptulose 7-phosphate → ADP + H+ + Sedoheptulose 1,7-bisphosphate | cytosol | 2.7.1, 2.7.1.11 | UM146_19810 | -
phosphogluconate dehydrogenase | 6-Phospho-D-gluconate + NADP+ → CO2 + NADPH + D-Ribulose 5-phosphate | cytosol | 1.1.1.351, 1.1.1.44 | UM146_06650 | -
ribulose 5-phosphate 3-epimerase | D-Ribulose 5-phosphate ⇌ D-Xylulose 5-phosphate | cytosol | 5.1.3.1 | UM146_16985 | -
ribose-5-phosphate isomerase | alpha-D-Ribose 5-phosphate ⇌ D-Ribulose 5-phosphate | cytosol | 5.3.1.6 | UM146_01960 or UM146_20685 | -

Subsystem: Pentose phosphate pathway